One subsystem of AGORA2 Aeromonas hydrophila 187, a genome-scale metabolic model of Aeromonas hydrophila 187, version 2.01: 4 reactions and 6 genes.

1. Adenine Phosphoribosyltransferase, EC 2.4.2.7, 2.4.2.8
   Adenine + 5-Phospho-alpha-D-ribose 1-diphosphate => AMP + Diphosphate  (cytosol)
   Genes: WP_026141056.1 or F880_RS0114240
   Rhea 16612; KEGG R00190; MetaNetX MNXR95482

2. Guanine Phosphoribosyltransferase, EC 2.4.2.22, 2.4.2.7, 2.4.2.8
   Guanine + 5-Phospho-alpha-D-ribose 1-diphosphate => GMP + Diphosphate  (cytosol)
   Genes: F880_RS0103415 or F880_RS0102960
   Rhea 25427; KEGG R01229; MetaNetX MNXR100409

3. Hypoxanthine Phosphoribosyltransferase (Hypoxanthine), EC 2.4.2.8
   Hypoxanthine + 5-Phospho-alpha-D-ribose 1-diphosphate => IMP + Diphosphate  (cytosol)
   Genes: F880_RS0103415
   Rhea 17976; KEGG R01132; MetaNetX MNXR100752

4. uracil phosphoribosyltransferase, EC 2.4.2.9
   5-Phospho-alpha-D-ribose 1-diphosphate + uracil => Diphosphate + UMP  (cytosol)
   Genes: (F880_RS0110230 or WP_005302745.1) and unknown gene
   KEGG R00966; MetaNetX MNXR105142

Genes: WP_026141056.1, F880_RS0114240, F880_RS0103415, F880_RS0102960, F880_RS0110230, WP_005302745.1

Subsystem: Nucleotide salvage pathway